Tyrosine metabolism in Bacteroides vulgatus ERR1022358
Subsystem of AGORA2 Bacteroides vulgatus ERR1022358, a genome-scale metabolic model of Bacteroides vulgatus ERR1022358, version 2.01. It holds 3 reactions and 8 genes.

1. prephenate dehydrogenase (PPND), EC 1.3.1.12
   NAD+ + Prephenate -> 3-(4-hydroxyphenyl)pyruvate + CO2 + NADH  (cytosol)
   Genes: ERR1022358.contigs.RAST.CDS.115

2. Tyrosine Transaminase (TYRTA), EC 2.6.1.1, 2.6.1.5, 2.6.1.57, 2.6.1.9
   2-Oxoglutarate + L-tyrosine <-> 3-(4-hydroxyphenyl)pyruvate + L-glutamate  (cytosol)
   Genes: (ERR1022358.contigs.RAST.CDS.2808 or ERR1022358.contigs.RAST.CDS.1318 or ERR1022358.contigs.RAST.CDS.4424 or ERR1022358.contigs.RAST.CDS.3112 or ERR1022358.contigs.RAST.CDS.117 or ERR1022358.contigs.RAST.CDS.338) or ERR1022358.contigs.RAST.CDS.117 or (unknown gene and ERR1022358.contigs.RAST.CDS.2862)

3. PrephenateNADP+ oxidoreductase(decarboxylating) (PPND2), EC 1.3.1.13
   NADP+ + Prephenate -> 3-(4-hydroxyphenyl)pyruvate + CO2 + NADPH  (cytosol)
   Genes: ERR1022358.contigs.RAST.CDS.115

Genes: ERR1022358.contigs.RAST.CDS.115, ERR1022358.contigs.RAST.CDS.2808, ERR1022358.contigs.RAST.CDS.1318, ERR1022358.contigs.RAST.CDS.4424, ERR1022358.contigs.RAST.CDS.3112, ERR1022358.contigs.RAST.CDS.117, ERR1022358.contigs.RAST.CDS.338, ERR1022358.contigs.RAST.CDS.2862